cholesterol degradation to androstenedione I (cholesterol oxidase) in Faecalibacterium taiwanense
Subsystem of faecalibacterium_taiwanense (brovolia/bacmodel), a genome-scale metabolic model of Faecalibacterium taiwanense. It holds 38 reactions and 2 genes.

1. Succinyl-CoA:acetyl-CoA C-acyltransferase (rxn00598_c0), EC 2.3.1.16, 2.3.1.9
   CoA + 3-Oxoadipyl-CoA -> Acetyl-CoA + Succinyl-CoA  (cytosol)
   Genes: scaffold2_size492260_286

2. acetyl-CoA:propanoyl-CoA 2-C-acetyltransferase (rxn00676_c0), EC 2.3.1.16, 2.3.1.9
   Acetyl-CoA + Propionyl-CoA <-> CoA + 2-Methylacetoacetyl-CoA  (cytosol)
   Genes: scaffold2_size492260_286

3. butanoyl-CoA:acetyl-CoA C-butanoyltransferase (rxn00874_c0), EC 2.3.1.16, 2.3.1.9
   Acetyl-CoA + Butyryl-CoA <-> CoA + 3-Oxohexanoyl-CoA  (cytosol)
   Genes: scaffold2_size492260_286

4. (S)-Hydroxyhexanoyl-CoA:NAD+ oxidoreductase (rxn03249_c0), EC 1.1.1.35
   NAD + (S)-Hydroxyhexanoyl-CoA <-> H+ + NADH + 3-Oxohexanoyl-CoA  (cytosol)
   Genes: scaffold2_size492260_288

5. Octanoyl-CoA:acetyl-CoA C-acyltransferase (rxn02680_c0), EC 2.3.1.16, 2.3.1.9
   Acetyl-CoA + Octanoyl-CoA <-> CoA + 3-Oxodecanoyl-CoA  (cytosol)
   Genes: scaffold2_size492260_286

6. (S)-Hydroxydecanoyl-CoA:NAD+ oxidoreductase (rxn03244_c0), EC 1.1.1.35
   NAD + (S)-Hydroxydecanoyl-CoA <-> H+ + NADH + 3-Oxodecanoyl-CoA  (cytosol)
   Genes: scaffold2_size492260_288

7. myristoyl-CoA:acetylCoA C-myristoyltransferase (rxn02804_c0), EC 2.3.1.16, 2.3.1.9
   Acetyl-CoA + Myristoyl-CoA <-> CoA + 3-Oxopalmitoyl-CoA  (cytosol)
   Genes: scaffold2_size492260_286

8. (S)-3-Hydroxyhexadecanoyl-CoA:NAD+ oxidoreductase (rxn03239_c0), EC 1.1.1.35
   NAD + (S)-3-Hydroxyhexadecanoyl-CoA <-> H+ + NADH + 3-Oxopalmitoyl-CoA  (cytosol)
   Genes: scaffold2_size492260_288

9. Decanoyl-CoA:acetyl-CoA C-acyltransferase (rxn03243_c0), EC 2.3.1.16, 2.3.1.9
   Acetyl-CoA + Decanoyl-CoA <-> CoA + 3-Oxododecanoyl-CoA  (cytosol)
   Genes: scaffold2_size492260_286

10. (S)-3-Hydroxydodecanoyl-CoA:NAD+ oxidoreductase (rxn03242_c0), EC 1.1.1.35
   NAD + (S)-3-Hydroxydodecanoyl-CoA <-> H+ + NADH + 3-Oxododecanoyl-CoA  (cytosol)
   Genes: scaffold2_size492260_288

11. Hexanoyl-CoA:acetyl-CoA C-acyltransferase (rxn03248_c0), EC 2.3.1.16, 2.3.1.9
   Acetyl-CoA + Hexanoyl-CoA <-> CoA + 3-Oxooctanoyl-CoA  (cytosol)
   Genes: scaffold2_size492260_286

12. (S)-Hydroxyoctanoyl-CoA:NAD+ oxidoreductase (rxn03246_c0), EC 1.1.1.35
   NAD + (S)-Hydroxyoctanoyl-CoA <-> H+ + NADH + 3-Oxooctanoyl-CoA  (cytosol)
   Genes: scaffold2_size492260_288

13. rxn03796 (rxn03796_c0), EC 2.3.1.16, 2.3.1.9
   CoA + Benzoyl acetyl-CoA <-> H+ + Acetyl-CoA + Benzoyl-CoA  (cytosol)
   Genes: scaffold2_size492260_286

14. Acyl-CoA:acetyl-CoA C-acyltransferase (rxn05831_c0), EC 2.3.1.16, 2.3.1.9
   Acetyl-CoA + Acyl-CoA <-> CoA + 3-Oxoacyl-CoA  (cytosol)
   Genes: scaffold2_size492260_286

15. (3S)-3-Hydroxyacyl-CoA:NAD+ oxidoreductase (rxn06037_c0), EC 1.1.1.35
   NAD + (S)-3-Hydroxyacyl-CoA <-> H+ + NADH + 3-Oxoacyl-CoA  (cytosol)
   Genes: scaffold2_size492260_288

16. Lauroyl-CoA:acetyl-CoA C-acyltransferase (rxn06510_c0), EC 2.3.1.16, 2.3.1.9
   Acetyl-CoA + Lauroyl-CoA <-> CoA + 3-Oxotetradecanoyl-CoA  (cytosol)
   Genes: scaffold2_size492260_286

17. (S)-3-Hydroxytetradecanoyl-CoA:NAD+ oxidoreductase (rxn06777_c0), EC 1.1.1.35
   H+ + NADH + 3-Oxotetradecanoyl-CoA -> NAD + (S)-3-Hydroxytetradecanoyl-CoA  (cytosol)
   Genes: scaffold2_size492260_288

18. rxn07681 (rxn07681_c0), EC 2.3.1.16, 2.3.1.9
   Acetyl-CoA + OPC6-CoA <-> CoA + 3-Oxo-OPC8-CoA  (cytosol)
   Genes: scaffold2_size492260_286

19. rxn07680 (rxn07680_c0), EC 1.1.1.35
   NAD + 3-Hydroxy-OPC8-CoA <-> H+ + NADH + 3-Oxo-OPC8-CoA  (cytosol)
   Genes: scaffold2_size492260_288

20. rxn07685 (rxn07685_c0), EC 2.3.1.16, 2.3.1.9
   Acetyl-CoA + OPC4-CoA <-> CoA + 3-Oxo-OPC6-CoA  (cytosol)
   Genes: scaffold2_size492260_286

21. rxn07684 (rxn07684_c0), EC 1.1.1.35
   NAD + 3-Hydroxy-OPC6-CoA <-> H+ + NADH + 3-Oxo-OPC6-CoA  (cytosol)
   Genes: scaffold2_size492260_288

22. rxn07689 (rxn07689_c0), EC 2.3.1.16, 2.3.1.9
   Acetyl-CoA + (+)-7-Isojasmonic acid CoA <-> CoA + 3-Oxo-OPC4-CoA  (cytosol)
   Genes: scaffold2_size492260_286

23. rxn07688 (rxn07688_c0), EC 1.1.1.35
   NAD + 3-Hydroxy-OPC4-CoA <-> H+ + NADH + 3-Oxo-OPC4-CoA  (cytosol)
   Genes: scaffold2_size492260_288

24. rxn07727 (rxn07727_c0), EC 2.3.1.16, 2.3.1.9
   Acetyl-CoA + (4Z,7Z,10Z,13Z,16Z,19Z)-Docosahexaenoyl-CoA <-> CoA + (6Z,9Z,12Z,15Z,18Z,21Z)-3-Oxotetracosahexa-6,9,12,15,18,21-enoyl-CoA  (cytosol)
   Genes: scaffold2_size492260_286

25. rxn07743 (rxn07743_c0), EC 2.3.1.16, 2.3.1.9
   Acetyl-CoA + (4Z,7Z,10Z,13Z,16Z)-Docosapentaenoyl-CoA <-> CoA + (6Z,9Z,12Z,15Z,18Z)-3-Oxotetracosapenta-6,9,12,15,18-enoyl-CoA  (cytosol)
   Genes: scaffold2_size492260_286

26. 7-methyl-3-oxo-6-octenoyl-CoA:acetyl-CoA C-acyltransferase (rxn07880_c0), EC 2.3.1.16, 2.3.1.9
   CoA + 7-Methyl-3-oxo-6-octenoyl-CoA <-> Acetyl-CoA + 5-Methylhex-4-enoyl-CoA  (cytosol)
   Genes: scaffold2_size492260_286

27. 3-methylcrotonyl-CoA:acetyl-CoA C-acyltransferase (rxn07884_c0), EC 2.3.1.16, 2.3.1.9
   CoA + 5-Methyl-3-oxo-4-hexenoyl-CoA <-> H+ + Acetyl-CoA + Dimethylacryloyl-CoA  (cytosol)
   Genes: scaffold2_size492260_286

28. (S)-3-Hydroxybutanoyl-CoA:NAD+ oxidoreductase (rxn01451_c0), EC 1.1.1.35
   NAD + (S)-3-Hydroxybutyryl-CoA <-> H+ + NADH + Acetoacetyl-CoA  (cytosol)
   Genes: scaffold2_size492260_288

29. 3alpha,7alpha,24-trihydroxy-5beta-cholestanoyl-CoA:NAD+ oxidoreductase (rxn03287_c0), EC 1.1.1.35
   NAD + 3alpha,7alpha,24-Trihydroxy-5beta-cholestanoyl-CoA <-> H+ + NADH + 3alpha,7alpha-Dihydroxy-5beta-24-oxocholestanoyl-CoA  (cytosol)
   Genes: scaffold2_size492260_288

30. acetyl-CoA C-acyltransferase, putative / 3-ketoacyl-CoA thiolase, putative (rxn03288_c0), EC 2.3.1.16, 2.3.1.9
   CoA + 3alpha,7alpha-Dihydroxy-5beta-24-oxocholestanoyl-CoA -> Propionyl-CoA + Chenodeoxyglycocholoyl-CoA  (cytosol)
   Genes: scaffold2_size492260_286

31. 3alpha,7alpha,12alpha,24-tetrahydroxy-5beta-cholestanoyl-CoA:NAD+ oxidoreductase (rxn03289_c0), EC 1.1.1.35
   NAD + 3alpha,7alpha,12alpha,24-Tetrahydroxy-5beta-cholestanoyl-CoA <-> H+ + NADH + 3alpha,7alpha,12alpha-Trihydroxy-5beta-24-oxocholestanoyl-CoA  (cytosol)
   Genes: scaffold2_size492260_288

32. 3alpha,7alpha,12alpha,24-tetrahydroxy-5beta-cholestanoyl-CoA:NAD+ oxidoreductase (rxn15495_c0), EC 1.1.1.35
   NAD + (24R,25R)-3alpha,7alpha,12alpha,24-Tetrahydroxy-5beta-cholestan-26- oyl-CoA <-> H+ + NADH + 3alpha,7alpha,12alpha-Trihydroxy-5beta-24-oxocholestanoyl-CoA  (cytosol)
   Genes: scaffold2_size492260_288

33. (3S)-3-Hydroxyacyl-CoA:NAD+ oxidoreductase (rxn03860_c0), EC 1.1.1.35
   NAD + (Hydroxymethylphenyl)succinyl-CoA <-> H+ + NADH + Benzoylsuccinyl-CoA  (cytosol)
   Genes: scaffold2_size492260_288

34. (S)-3-hydroxyacyl-CoA:NAD+ oxidoreductase (rxn04750_c0), EC 1.1.1.35
   H+ + NADH + 3-Oxoadipyl-CoA -> NAD + (3S)-3-Hydroxyadipyl-CoA  (cytosol)
   Genes: scaffold2_size492260_288

35. 3-hydroxy-5-methylhex-4-enoyl-CoA:NAD+ oxidoreductase (rxn07883_c0), EC 1.1.1.35
   NAD + 3-Hydroxy-5-methylhex-4-enoyl-CoA <-> H+ + NADH + 5-Methyl-3-oxo-4-hexenoyl-CoA  (cytosol)
   Genes: scaffold2_size492260_288

36. 3-hydroxyacyl-CoA dehydrogenase (3-oxooctadecanoyl-CoA) (rxn08700_c0), EC 1.1.1.35
   NAD + (S)-3-Hydroxyoctadecanoyl-CoA -> H+ + NADH + 3-Oxostearoyl-CoA  (cytosol)
   Genes: scaffold2_size492260_288

37. 3-ketoacyl-CoA thiolase (rxn08767_c0), EC 2.3.1.16, 2.3.1.9
   CoA + 3-Oxostearoyl-CoA -> H+ + Acetyl-CoA + Palmitoyl-CoA  (cytosol)
   Genes: scaffold2_size492260_286

38. 3-Hydroxy-2-methylpropanoate:NAD+ oxidoreductase (rxn15510_c0), EC 1.1.1.35
   NAD + (2R)-3-hydroxy-2-methylpropanoate <-> H+ + NADH + (2S)-2-methyl-3-oxopropanoate  (cytosol)
   Genes: scaffold2_size492260_288

Genes: scaffold2_size492260_286, scaffold2_size492260_288